MEint4252_SEED_model (celawson87/reverseEcology): Glycine, serine and threonine metabolism
Organism: an organism or community that the file does not name
12 reactions and 18 genes.
The model file names no subsystems; reactions are grouped by the subsystem or pathway that their identifiers have in BiGG, VMH, KEGG or MetaCyc, so a group may be only a fragment of its pathway.

1. L-Homoserine:NADP+ oxidoreductase, EC 1.1.1.3
   NADP + L-Homoserine ⇌ H+ + L-Aspartate4-semialdehyde + NADPH  (cytosol_0)
   Genes: kb|g.261699.CDS.56

2. L-Homoserine:NAD+ oxidoreductase, EC 1.1.1.3
   NAD + L-Homoserine ⇌ H+ + L-Aspartate4-semialdehyde + NADH  (cytosol_0)
   Genes: kb|g.261699.CDS.56

3. 3-Phospho-D-glycerate:NAD+ 2-oxidoreductase, EC 1.1.1.95
   NAD + 3-Phosphoglycerate ⇌ H+ + NADH + 3-Phosphonooxypyruvate  (cytosol_0)
   Genes: kb|g.261699.CDS.142 or kb|g.261699.CDS.224 or kb|g.261699.CDS.920 or kb|g.261699.CDS.842

4. 3-Phosphoserine:2-oxoglutarate aminotransferase, EC 2.6.1.52
   phosphoserine + 2-Oxoglutarate ⇌ 3-Phosphonooxypyruvate + L-Glutamate  (cytosol_0)
   Genes: kb|g.261699.CDS.50

5. ATP:L-homoserine O-phosphotransferase, EC 2.7.1.39
   ATP + L-Homoserine ⇌ O-Phospho-L-homoserine + ADP  (cytosol_0)
   Genes: kb|g.261699.CDS.54

6. O-Phospho-L-homoserine phospho-lyase (adding water), EC 4.2.99.2
   H2O + O-Phospho-L-homoserine → L-Threonine + H+ + Phosphate  (cytosol_0)
   Genes: kb|g.261699.CDS.55

7. L-Threonine acetaldehyde-lyase, EC 4.1.2.5
   L-Threonine ⇌ Acetaldehyde + Glycine  (cytosol_0)
   Genes: kb|g.261699.CDS.127

8. glycine:lipoylprotein oxidoreductase (decarboxylating and, EC 1.4.4.2
   H+ + Lipoylprotein + Glycine → CO2 + S-Aminomethyldihydrolipoylprotein  (cytosol_0)
   Genes: (kb|g.261699.CDS.413 or kb|g.261699.CDS.380) or kb|g.261699.CDS.986 or kb|g.261699.CDS.381

9. S-aminomethyldihydrolipoylprotein:(6S)-tetrahydrofolate, EC 2.1.2.10
   Tetrahydrofolate + S-Aminomethyldihydrolipoylprotein → NH3 + 5-10-Methylenetetrahydrofolate + Dihydrolipolprotein  (cytosol_0)
   Genes: kb|g.261699.CDS.981 and kb|g.261699.CDS.761

10. 5,10-Methylenetetrahydrofolate:glycine hydroxymethyltransferase, EC 2.1.2.1
   H2O + 5-10-Methylenetetrahydrofolate + Glycine ⇌ Tetrahydrofolate + L-Serine  (cytosol_0)
   Genes: kb|g.261699.CDS.867

11. dihydrolipoylprotein:NAD+ oxidoreductase, EC 1.8.1.4
   NAD + Dihydrolipolprotein ⇌ H+ + NADH + Lipoylprotein  (cytosol_0)
   Genes: (kb|g.261699.CDS.981 and (kb|g.261699.CDS.413 or kb|g.261699.CDS.380) and kb|g.261699.CDS.381) or (kb|g.261699.CDS.981 and kb|g.261699.CDS.986)

12. L-O-Phosphoserine phosphohydrolase, EC 3.1.3.3
   phosphoserine + H2O → H+ + Phosphate + L-Serine  (cytosol_0)
   Genes: kb|g.261699.CDS.957 or kb|g.261699.CDS.300

Genes: kb|g.261699.CDS.127, kb|g.261699.CDS.56, kb|g.261699.CDS.142, kb|g.261699.CDS.224, kb|g.261699.CDS.920, kb|g.261699.CDS.842, kb|g.261699.CDS.413, kb|g.261699.CDS.380, kb|g.261699.CDS.986, kb|g.261699.CDS.381, kb|g.261699.CDS.55, kb|g.261699.CDS.50, kb|g.261699.CDS.54, kb|g.261699.CDS.867, kb|g.261699.CDS.981, kb|g.261699.CDS.761, kb|g.261699.CDS.957, kb|g.261699.CDS.300